De Novo Triacylglycerol Biosynthesis TG(20:3(8Z,11Z,14Z)/22:4(7Z,10Z,13Z,16Z)/18:4(6Z,9Z,12Z,15Z)) (PW143218)

Organism: Mus musculus
Category: Metabolic
Propagated by homology from PW036100

Reactions among these elements:
1. Dihydroxyacetone phosphate + NADH => Glycerol 3-phosphate + NAD; enzyme: Glycerol-3-phosphate dehydrogenase [NAD(+)], cytoplasmic (Gpd1)
2. Dihomo-γ-Linolenoyl-CoA + Glycerol 3-phosphate => Coenzyme A + LysoPA(20:3(8Z,11Z,14Z)/0:0); enzyme: Glycerol-3-phosphate acyltransferase (Gpam)
3. LysoPA(20:3(8Z,11Z,14Z)/0:0) + Adrenoyl-CoA => Coenzyme A + PA(20:3(8Z,11Z,14Z)/22:4(7Z,10Z,13Z,16Z)); enzyme: 1-Acyl-sn-glycerol-3-phosphate acyltransferase (Agpat2)
4. PA(20:3(8Z,11Z,14Z)/22:4(7Z,10Z,13Z,16Z)) + Water => DG(20:3(8Z,11Z,14Z)/22:4(7Z,10Z,13Z,16Z)/0:0) + Phosphate; enzyme: Phosphatidate phosphatase (Lpin1)
5. DG(20:3(8Z,11Z,14Z)/22:4(7Z,10Z,13Z,16Z)/0:0) + Stearidonoyl-CoA => TG(20:3(8Z,11Z,14Z)/22:4(7Z,10Z,13Z,16Z)/18:4(6Z,9Z,12Z,15Z)) + Coenzyme A; enzyme: Diacylglycerol O-acyltransferase

Proteins:
Glycerol-3-phosphate dehydrogenase [NAD(+)], cytoplasmic (Gpd1, P13707); Glycerol-3-phosphate dehydrogenase [NAD(+)], cytoplasmic (Gpd1, Q5DTS5); Glycerol-3-phosphate acyltransferase; 1-acyl-sn-glycerol-3-phosphate acyltransferase

Genes in the diagram:
Gpam, Agpat1, Lpin1, Dgat1

Metabolites:
Adrenoyl-CoA; Coenzyme A; DG(20:3(8Z,11Z,14Z)/22:4(7Z,10Z,13Z,16Z)/0:0); Dihomo-γ-Linolenoyl-CoA; Dihydroxyacetone phosphate; Glycerol 3-phosphate; Hydrogen Ion; LysoPA(20:3(8Z,11Z,14Z)/0:0); NAD; NADH; PA(20:3(8Z,11Z,14Z)/22:4(7Z,10Z,13Z,16Z)); Phosphate; Stearidonoyl-CoA; TG(20:3(8Z,11Z,14Z)/22:4(7Z,10Z,13Z,16Z)/18:4(6Z,9Z,12Z,15Z)); Water

Description:
A triglyceride (TG, triacylglycerol, TAG, or triacylglyceride) is an ester derived from glycerol and three fatty acids. Triglycerides are the main constituents of body fat in humans and other animals, as well as vegetable fat. They are also present in the blood to enable the bidirectional transference of adipose fat and blood glucose from the liver, and are a major component of human skin oils. (Wikipedia) De novo biosynthesis of triglycerides is also known as the phosphatidic acid pathway, and it is mainly associated with the liver and adipose tissue. All membrane-localized enzymes are coloured dark green in the image. First, dihydroxyacetone phosphate (or glycerone phosphate) from glycolysis is used by the cytosolic enzyme glycerol-3-phosphate dehydrogenase [NAD(+)] to synthesize sn-glycerol 3-phosphate. Second, the mitochondrial outer membrane enzyme glycerol-3-phosphate acyltransferase esterifies an acyl-group to the sn-1 position of sn-glycerol 3-phosphate to form 1-acyl-sn-glycerol 3-phosphate (lysophosphatidic acid or LPA). The next three steps are localized to the endoplasmic reticulum membrane. The enzyme 1-acyl-sn-glycerol-3-phosphate acyltransferase converts LPA into phosphatidic acid (1,2-diacyl-sn-glycerol 3-phosphate) by esterifying an acyl-group to the sn-2 position of the glycerol backbone. Next, magnesium-dependent phosphatidate phosphatase catalyzes the conversion of phosphatidic acid into diacylglycerol. Last, the enzyme diacylglycerol O-acyltransferase synthesizes triacylglycerol from diacylglycerol and a fatty acyl-CoA.